Cardiolipin Biosynthesis CL(22:5(7Z,10Z,13Z,16Z,19Z)/18:4(6Z,9Z,12Z,15Z)/22:5(7Z,10Z,13Z,16Z,19Z)/16:0) (SMP0709139)

Organism: Rattus norvegicus
Category: Metabolite Pathway / Metabolic

Summary:
Cardiolipin (CL) is an important component of the inner mitochondrial membrane where it constitutes about 20% of the total lipid composition. It is essential for the optimal function of numerous enzymes that are involved in mitochondrial energy metabolism (Wikipedia). Cardiolipin biosynthesis occurs mainly in the mitochondria, but there also exists an alternative synthesis route for CDP-diacylglycerol that takes place in the endoplasmic reticulum. This second route may supplement this pathway. All membrane-localized enzymes are coloured dark green in the image. First, dihydroxyacetone phosphate (or glycerone phosphate) from glycolysis is used by the cytosolic enzyme glycerol-3-phosphate dehydrogenase [NAD(+)] to synthesize sn-glycerol 3-phosphate. Second, the mitochondrial outer membrane enzyme glycerol-3-phosphate acyltransferase esterifies an acyl-group to the sn-1 position of sn-glycerol 3-phosphate to form 1-acyl-sn-glycerol 3-phosphate (lysophosphatidic acid or LPA). Third, the enzyme 1-acyl-sn-glycerol-3-phosphate acyltransferase converts LPA into phosphatidic acid (PA or 1,2-diacyl-sn-glycerol 3-phosphate) by esterifying an acyl-group to the sn-2 position of the glycerol backbone. PA is then transferred to the inner mitochondrial membrane to continue cardiolipin synthesis. Fourth, magnesium-dependent phosphatidate cytidylyltransferase catalyzes the conversion of PA into CDP-diacylglycerol. Fifth, CDP-diacylglycerol--glycerol-3-phosphate 3-phosphatidyltransferase synthesizes phosphatidylglycerophosphate (PGP). Sixth, phosphatidylglycerophosphatase and protein-tyrosine phosphatase dephosphorylates PGP to form phosphatidylglycerol (PG). Last, cardiolipin synthase catalyzes the synthesis of cardiolipin by transferring a phosphatidyl group from a second CDP-diacylglycerol to PG. It requires a divalent metal cation cofactor.

References:
PMID 15057822, PMID 22673903, PMID 15489334, PMID 15632090